AGORA2 Enterococcus faecalis TX0411: ROS detoxification
Organism: Enterococcus faecalis TX0411
3 reactions and 8 genes.

- 2 H+ + 2 superoxide → Hydrogen peroxide + O2 in the cytosol. Superoxide Dismutase (EC 1.15.1.1), encoded by HMPREF9509_RS08255 or WP_002361201.1.
- Hydrogen peroxide + Reduced thioredoxin → 2 H2O + Oxidized thioredoxin in the cytosol. hydrogen peroxide reductase (thioredoxin) (EC 1.11.1.7), encoded by WP_002360613.1 or WP_002392072.1 or HMPREF9509_RS12040 or WP_002330914.1.
- 2 Hydrogen peroxide → 2 H2O + O2 in the cytosol. Hydrogen-Peroxide:Hydrogen-Peroxide Oxidoreductase Ec:1.11.1.6, encoded by (HMPREF9509_RS14710 or WP_002384495.1) or (WP_002384495.1 or HMPREF9509_RS14710).